Path2Models BMID000000141730: Biosynthesis of type II polyketide products
Organism: Glaciecola nitratireducens (strain JCM 12485 / KCTC 12276 / FR1064)
1 reaction and 4 genes.
The model assigns no subsystems; reactions are grouped by the KEGG pathway of their KEGG reaction, so a group may be only a fragment of its pathway. Arrows are two-way because the pipeline did not curate directions.

1. FMNH2:NAD+ oxidoreductase, EC 1.5.1.-, 1.5.1.29, 1.5.1.39, 1.5.1.41, 1.5.1.42
   2 H(+) + NADH(2-) + flavin mononucleotide ⇌ FMNH2 + NAD(+)  (intracellular)
   Genes: GNIT_0641 or MetaCyc_GJU2_198_MONOMER or MetaCyc_GJU2_1612_MONOMER or MetaCyc_GJU2_3417_MONOMER